O-glycan metabolism in Homo sapiens
Subsystem of blankName (saracardoso/Metabolic_Models), a genome-scale metabolic model of Homo sapiens. It holds 19 reactions and 33 genes.

1. MAR07197
   [protein] + serine => [protein]-L-serine + H2O  (cytosol) Closed in the default model.

2. MAR07436, EC 2.4.1.41
   [protein]-L-serine + UDP-N-acetyl-D-galactosamine => H+ + Tn-antigen + UDP  (Golgi apparatus)
   Genes: GALNT16 or GALNTL5 or GALNT7 or GALNT18 or GALNT3 or GALNT12 or GALNT8 or GALNT15 or GALNT5 or GALNT6 or GALNT1 or GALNT2 or GALNT13 or GALNT14 or GALNT10 or GALNTL6 or GALNT11 or GALNT9 or GALNT17 or GALNT4 or POC1B-GALNT4

3. MAR07174, EC 2.4.1.147
   Tn-antigen + UDP-N-acetylglucosamine => core 3 + H+ + UDP  (Golgi apparatus)
   Genes: B3GNT6 Closed in the default model.

4. MAR07175, EC 2.4.1.148
   core 3 + UDP-N-acetylglucosamine => core 4 + H+ + UDP  (Golgi apparatus)
   Genes: GCNT3 or B3GNT6 Closed in the default model.

5. MAR07180, EC 2.4.1.102
   Tn-antigen + UDP-N-acetylglucosamine => G00031 + H+ + UDP  (Golgi apparatus)
   Genes: GCNT3 or GCNT4 or GCNT1 Closed in the default model.

6. MAR07181, EC 2.4.1.-
   G00031 + UDP-galactose => G00032 + H+ + UDP  (Golgi apparatus)
   Genes: B4GALT5 Closed in the default model.

7. MAR07183, EC 2.4.99.3
   CMP-N-acetylneuraminate + Tn-antigen => CMP + H+ + sialyl-Tn antigen  (Golgi apparatus)
   Genes: ST6GALNAC1

8. MAR07438, EC 2.4.1.122
   Tn-antigen + UDP-galactose => H+ + T-antigen + UDP  (Golgi apparatus)
   Genes: C1GALT1 or C1GALT1C1

9. MAR07171, EC 2.4.99.4
   CMP-N-acetylneuraminate + T-antigen => CMP + H+ + sialyl-T antigen  (Golgi apparatus)
   Genes: ST3GAL1 or ST3GAL4 or ST3GAL2

10. MAR07172, EC 2.4.99.3
   CMP-N-acetylneuraminate + sialyl-T antigen => CMP + disialyl-T antigen + H+  (Golgi apparatus)
   Genes: ST6GALNAC1

11. MAR07440, EC 2.4.1.102
   T-antigen + UDP-N-acetylglucosamine => core 2 + H+ + UDP  (Golgi apparatus)
   Genes: GCNT3 or GCNT4 or GCNT1 Closed in the default model.

12. MAR08255, EC 2.4.1.-
   core 2 + UDP-N-acetylglucosamine => glcnac-alpha-1,4-core 2 + H+ + UDP  (Golgi apparatus)
   Genes: A4GNT Closed in the default model.

13. MAR08254, EC 2.4.1.-
   T-antigen + UDP-N-acetylglucosamine => glcnac-alpha-1,4-core 1 + H+ + UDP  (Golgi apparatus)
   Genes: A4GNT Closed in the default model.

14. MAR08256
   Tn-antigen + UDP-N-acetyl-D-galactosamine => core 5 + H+ + UDP  (Golgi apparatus) Closed in the default model.

15. MAR08257
   Tn-antigen + UDP-N-acetylglucosamine => core 6 + H+ + UDP  (Golgi apparatus)
   Genes: GCNT1 Closed in the default model.

16. MAR08258
   core 6 + UDP-galactose => F1alpha + H+ + UDP  (Golgi apparatus) Closed in the default model.

17. MAR08260
   Tn-antigen + UDP-N-acetyl-D-galactosamine => core 7 + H+ + UDP  (Golgi apparatus) Closed in the default model.

18. MAR08261
   Tn-antigen + UDP-galactose => core 8 + H+ + UDP  (Golgi apparatus) Closed in the default model.

19. Galnac Transferase, Golgi Apparatus, EC 2.4.1.41
   UDP-N-acetyl-D-galactosamine + Protein-Linked Serine Or Threonine Residue (O-Glycosylation Site) => H+ + Tn-antigen + UDP  (Golgi apparatus)
   Genes: GALNT7 or GALNT3 or GALNT12 or GALNT8 or GALNT15 or GALNT5 or GALNT6 or GALNT1 or GALNT2 or GALNT13 or GALNT14 or GALNT10 or GALNT11 or GALNT9 or GALNT4
   Evidence: PMID 10767557, 12417297, 12507512, 12634319, 15147861, 9765313

Genes: ST3GAL1, ST3GAL4, ST3GAL2, ST6GALNAC1, B3GNT6, GCNT3, GCNT4, GCNT1, B4GALT5, GALNT16, GALNTL5, GALNT7, GALNT18, GALNT3, GALNT12, GALNT8, GALNT15, GALNT5, GALNT6, GALNT1, GALNT2, GALNT13, GALNT14, GALNT10, GALNTL6, GALNT11, GALNT9, GALNT17, GALNT4, POC1B-GALNT4, C1GALT1, C1GALT1C1, A4GNT